Path2Models BMID000000142291: Alanine, aspartate and glutamate metabolism
Organism: Chlamydophila psittaci (strain RD1)
1 reaction and 1 gene.
The model assigns no subsystems; reactions are grouped by the KEGG pathway of their KEGG reaction, so a group may be only a fragment of its pathway. Arrows are two-way because the pipeline did not curate directions.

reaction | equation | compartment | EC | gene rule | PMID
L-glutamine:D-fructose-6-phosphate isomerase (deaminating) | L-glutamine zwitterion + beta-D-fructofuranose 6-phosphate(2-) ⇌ 2-ammonio-2-deoxy-D-glucopyranose 6-phosphate(1-) + L-glutamate | intracellular | 2.6.1.16 | Cpsi_7761 | -